Transport, Inner Membrane in Akkermansia muciniphila
Subsystem of Akkermansia muciniphila ATCC BAA 835 (maitevs/proyecto_redes), a genome-scale metabolic model of Akkermansia muciniphila. It holds 30 reactions.
The model file names no subsystems; reactions are grouped by the subsystem or pathway that their identifiers have in BiGG, VMH, KEGG or MetaCyc, so a group may be only a fragment of its pathway.

1. Acetaldehyde Reversible Transport, periplasmatic
   Acetaldehyde [periplasm] <-> Acetaldehyde [cytosol]

2. L-cysteinylglycine transport via ABC system, periplasmatic
   ATP-energy [cytosol] + L-cysteinylglycine [periplasm] + Water [cytosol] -> ADP [cytosol] + L-cysteinylglycine [cytosol] + Proton [cytosol] + Hydrogenphosphate [cytosol]

3. CO2 Transporter via Diffusion, periplasmatic
   Carbon dioxide [periplasm] <-> Carbon dioxide [cytosol]

4. D-Lactate Transport via Proton Symport, periplasmatic
   Proton [periplasm] + D-lactate [periplasm] <-> Proton [cytosol] + D-lactate [cytosol]

5. Ethanol reversible transport via proton symport, periplasmatic
   Ethanol [periplasm] + Proton [periplasm] <-> Ethanol [cytosol] + Proton [cytosol]

6. H2O Transport via Diffusion, periplasmatic
   Water [periplasm] <-> Water [cytosol]

7. L-serine reversible transport via proton symport, periplasmatic
   Proton [periplasm] + L-serine [periplasm] <-> Proton [cytosol] + L-serine [cytosol]

8. Spermidine transport via ABC system, periplasmatic, EC 3.6.3.31
   ATP-energy [cytosol] + Water [cytosol] + Spermidine [periplasm] -> ADP [cytosol] + Proton [cytosol] + Hydrogenphosphate [cytosol] + Spermidine [cytosol]

9. N-Acetyl-D-glucosamine transport via PEP:Pyr PTS, periplasmatic
   N-acetyl-D-glucosamine [periplasm] + Phosphoenolpyruvate [cytosol] -> N-acetyl-D-glucosamine 6-phosphate(2-) [cytosol] + Pyruvate [cytosol]

10. Arbutin transport via PEP:Pyr PTS, periplasmatic
   Arbutin [periplasm] + Phosphoenolpyruvate [cytosol] -> Arbutin 6-phosphate [cytosol] + Pyruvate [cytosol]

11. D-fructose transport via PEP:Pyr PTS, periplasmatic
   D-Fructose [periplasm] + Phosphoenolpyruvate [cytosol] -> D-Fructose 1-phosphate [cytosol] + Pyruvate [cytosol]

12. Galactitol transport via PEP:Pyr PTS, periplasmatic
   Galactitol [periplasm] + Phosphoenolpyruvate [cytosol] -> Galactitol 1-phosphate [cytosol] + Pyruvate [cytosol]

13. D-galactose transport via ABC system, periplasmatic, EC 3.6.3.17
   ATP-energy [cytosol] + D-Galactose [periplasm] + Water [cytosol] -> ADP [cytosol] + D-Galactose [cytosol] + Proton [cytosol] + Hydrogenphosphate [cytosol]

14. D-glucosamine transport via PEP:Pyr PTS, periplasmatic
   D-Glucosamine [periplasm] + Phosphoenolpyruvate [cytosol] -> D-Glucosamine 6-phosphate [cytosol] + Pyruvate [cytosol]

15. D-glucose transport via ABC system, periplasmatic, EC 3.6.3.17
   ATP-energy [cytosol] + D-glucose [periplasm] + Water [cytosol] -> ADP [cytosol] + D-glucose [cytosol] + Proton [cytosol] + Hydrogenphosphate [cytosol]

16. D-glucose transport via PEP:Pyr PTS, periplasmatic
   D-glucose [periplasm] + Phosphoenolpyruvate [cytosol] -> D-Glucose 6-phosphate [cytosol] + Pyruvate [cytosol]

17. Glycerol Transport via Channel, periplasmatic
   Glycerol [cytosol] <-> Glycerol [periplasm]

18. H+/K+ Gastric/Non-Gastric P-ATPase And ABC ATPase, periplasmatic, EC 3.6.3.10, 3.6.3.12
   ATP-energy [cytosol] + Water [cytosol] + Potassium [periplasm] -> ADP [cytosol] + Proton [periplasm] + Potassium [cytosol] + Hydrogenphosphate [cytosol]

19. Indole transport via proton symport, reversible, periplasmatic
   Proton [periplasm] + Indole [periplasm] <-> Proton [cytosol] + Indole [cytosol]

20. Maltose transport via PEP:Pyr PTS, periplasmatic
   Maltose [periplasm] + Phosphoenolpyruvate [cytosol] -> Maltose 6-phosphate [cytosol] + Pyruvate [cytosol]

21. D-mannose transport via PEP:Pyr PTS, periplasmatic
   D-Mannose [periplasm] + Phosphoenolpyruvate [cytosol] -> D-Mannose 6-phosphate [cytosol] + Pyruvate [cytosol]

22. Mannitol transport via PEP:Pyr PTS, periplasmatic
   D-Mannitol [periplasm] + Phosphoenolpyruvate [cytosol] -> D-Mannitol 1-phosphate [cytosol] + Pyruvate [cytosol]

23. Salicin transport via PEP:Pyr PTS, periplasmatic
   Phosphoenolpyruvate [cytosol] + Salicin [periplasm] -> Pyruvate [cytosol] + Salicin 6-phosphate [cytosol]

24. D sorbitol transport via PEPPyr PTS, periplasmatic
   Phosphoenolpyruvate [cytosol] + D-glucitol [periplasm] -> Pyruvate [cytosol] + D-Sorbitol 6-phosphate [cytosol]

25. Sucrose transport via PEP:Pyr PTS, periplasmatic
   Phosphoenolpyruvate [cytosol] + Sucrose [periplasm] -> Pyruvate [cytosol] + Sucrose 6-phosphate [cytosol]

26. L-threonine reversible transport via proton symport, periplasmatic
   Proton [periplasm] + L-threonine [periplasm] <-> Proton [cytosol] + L-threonine [cytosol]

27. Trehalose transport via PEP:Pyr PTS, periplasmatic, EC 2.7.1.69
   Phosphoenolpyruvate [cytosol] + Trehalose [periplasm] -> Pyruvate [cytosol] + Alpha,alpha-Trehalose 6-phosphate [cytosol]

28. Uracil transport in via proton symport, periplasmatic
   Proton [periplasm] + Uracil [periplasm] -> Proton [cytosol] + Uracil [cytosol]

29. L-asparagine reversible transport via proton symport, periplasmatic
   L-asparagine [periplasm] + Proton [periplasm] <-> L-asparagine [cytosol] + Proton [cytosol]

30. 4-aminobutyrate/glutamate antiport, periplasmatic
   4-Aminobutanoate [cytosol] + L-glutamate [periplasm] <-> 4-Aminobutanoate [periplasm] + L-glutamate [cytosol]